Thiamine metabolism in Enterococcus faecalis B5076
Subsystem of AGORA2 Enterococcus faecalis B5076, a genome-scale metabolic model of Enterococcus faecalis B5076, version 2.01. It holds 9 reactions and 10 genes.

reaction | equation | compartment | EC | gene rule | PMID
tRNA uracil 4-sulfurtransferase | Adenylyl-[ThiS protein] + S-sulfanylcysteine-[IscS protein] + NADPH <-> AMP + HS-[IscS protein] + NADP+ + Thiocarboxy-[ThiS protein] | cytosol | - | 1157412.3.2574_15.peg | -
thiazole phosphate synthesis | ATP + L-cysteine + 1-deoxy-D-xylulose 5-phosphate + L-tyrosine -> 4-Hydroxy-benzyl alcohol + 4-Methyl-5-(2-phosphoethyl)-thiazole + L-alanine + AMP + CO2 + H2O + H+ + Diphosphate | cytosol | - | unknown genes and (SQU_RS13660 or SQU_RS15305) and unknown genes | -
thiamine-phosphate diphosphorylase | 2-Methyl-4-amino-5-hydroxymethylpyrimidine diphosphate + 4-Methyl-5-(2-phosphoethyl)-thiazole + H+ -> Diphosphate + Thiamin monophosphate | cytosol | 2.5.1.3 | SQU_RS16260 | -
Thiamine-phosphate diphosphorylase | 2-Methyl-4-amino-5-hydroxymethylpyrimidine diphosphate + 4-Methyl-5-[2-(phosphonooxy)ethyl]-1,3-thiazole-2-carboxylate + 2 H+ <-> CO2 + Diphosphate + Thiamin monophosphate | cytosol | - | 1157412.3.2425_5.peg | -
Thiamin Pyrophosphokinase (Ec 2.7.6.2) | ATP + Thiamin -> AMP + H+ + Thiamine diphosphate | cytosol | 2.7.6.2 | SQU_RS18275 | -
thiaminase | H2O + Thiamin -> 4-Amino-5-hydroxymethyl-2-methylpyrimidine + 4-Methyl-5-(2-hydroxyethyl)-thiazole + H+ | cytosol | 3.5.99.2 | SQU_RS16215 | -
hydroxymethylpyrimidine kinase (ATP) | 4-Amino-5-hydroxymethyl-2-methylpyrimidine + ATP -> 4-Amino-2-methyl-5-phosphomethylpyrimidine + ADP + H+ | cytosol | 2.7.1.49 | SQU_RS16255 | -
phosphomethylpyrimidine kinase | 4-Amino-2-methyl-5-phosphomethylpyrimidine + ATP -> 2-Methyl-4-amino-5-hydroxymethylpyrimidine diphosphate + ADP | cytosol | 2.7.4.7 | 1157412.3.2424_18.peg | -
hydroxyethylthiazole kinase | 4-Methyl-5-(2-hydroxyethyl)-thiazole + ATP -> 4-Methyl-5-(2-phosphoethyl)-thiazole + ADP + H+ | cytosol | 2.7.1.50 | SQU_RS16265 | -